# Secondary Metabolites: Leucine Biosynthesis (SMP0463225)

Organism: Bacteroides fragilis YCH46
Category: Metabolite Pathway / Metabolic
Propagated by homology from SMP0000996

## Summary
Leucine biosynthesis involves a five-step conversion process starting with a 3-methyl-2-oxovaleric acid interacting with acetyl-CoA and a water molecule through a 2-isopropylmalate synthase resulting in Coenzyme A, hydrogen Ion and 2-isopropylmalic acid. The latter compound reacts with isopropylmalate isomerase which dehydrates the compound resulting in a Isopropylmaleate. This compound reacts with water through a isopropylmalate isomerase resulting in 3-isopropylmalate. This compound interacts with a NAD-driven D-malate / 3-isopropylmalate dehydrogenase results in 2-isopropyl-3-oxosuccinate. This compound interacts spontaneously with hydrogen resulting in the release of carbon dioxide and ketoleucine. Ketoleucine interacts in a reversible reaction with L-glutamic acid through a branched-chain amino-acid aminotransferase resulting in Oxoglutaric acid and L-leucine. 2-isopropylmalate synthase and terminal transaminase TyrB can both be suppressed by leucine. 2-keto-isovalerate and tyrosine can both inhibit the TyrB, which lead to absence of IlvE activity. Without IlvE activity, 2-ketoisocaproate could not convert to leucine since branched-chain amino-acid aminotransferase (IlvE) is the only enzyme to facilitate the reaction.